Porphyrin and chlorophyll metabolism in an organism or community that the file does not name
Subsystem of model_Cauris2020 (icakin/Candidas), a genome-scale metabolic model of an organism or community that the file does not name. It holds 15 reactions and 13 genes.

1. Uroporphyrinogen III <=> Coproporphyrinogen III + 4 CO2, EC 4.1.1.37
   C01051_Uroporphyrinogen III <-> C03263_Coproporphyrinogen III + 4 C00011  (cytoplasmic)
   Genes: CJI97_001101

2. Uroporphyrinogen I <=> Coproporphyrinogen I + 4 CO2, EC 4.1.1.37
   C05766_Uroporphyrinogen I <-> C05768_Coproporphyrinogen I + 4 C00011  (cytoplasmic)
   Genes: CJI97_001101

3. Coproporphyrinogen III + Oxygen <=> Protoporphyrinogen IX + 2 CO2 + 2 H2O, EC 1.3.3.3
   C00007_Oxygen + C03263_Coproporphyrinogen III <-> C01079_Protoporphyrinogen IX + 2 C00011 + 2 C00001  (cytoplasmic)
   Genes: CJI97_001445

4. Heme + H2O + trans,trans-Farnesyl diphosphate <=> Heme O + Diphosphate, EC 2.5.1.141
   C00032_Heme + C00448_trans,trans-Farnesyl diphosphate + C00001 <-> C15672_Heme O + C00013_Diphosphate  (cytoplasmic)
   Genes: CJI97_004745

5. Hydroxymethylbilane <=> Uroporphyrinogen I + H2O
   C01024_Hydroxymethylbilane <-> C05766_Uroporphyrinogen I + C00001  (cytoplasmic)

6. 4 Porphobilinogen + H2O => Hydroxymethylbilane + 4 Ammonia, EC 2.5.1.61
   4 C00931_Porphobilinogen + C00001 -> 4 C00014_Ammonia + C01024_Hydroxymethylbilane  (cytoplasmic)
   Genes: CJI97_003812

7. Protoporphyrinogen IX + 3 Oxygen <=> Protoporphyrin + 3 Hydrogen peroxide, EC 1.3.3.4
   C01079_Protoporphyrinogen IX + 3 C00007_Oxygen <-> 3 C00027_Hydrogen peroxide + C02191_Protoporphyrin  (cytoplasmic)
   Genes: CJI97_000326

8. ATP + tRNA(Glu) + L-Glutamate => Diphosphate + L-Glutamyl-tRNA(Glu) + AMP, EC 6.1.1.24
   C01641_tRNA(Glu) + C00002_ATP + C00025_L-Glutamate -> C00020_AMP + C00013_Diphosphate + C02987_L-Glutamyl-tRNA(Glu)  (cytoplasmic)
   Genes: CJI97_000356 or CJI97_001450

9. Succinyl-CoA + Glycine => 5-Aminolevulinate + CoA + CO2, EC 2.3.1.37
   C00037_Glycine + C00091_Succinyl-CoA -> C00011 + C00430_5-Aminolevulinate + C00010_CoA  (mitochondria)
   Genes: CJI97_002548

10. 2 5-Aminolevulinate => Porphobilinogen + 2 H2O, EC 4.2.1.24
   2 C00430_5-Aminolevulinate -> C00931_Porphobilinogen + 2 C00001  (cytoplasmic)
   Genes: CJI97_004435

11. 2 S-Adenosyl-L-methionine + Uroporphyrinogen III <=> 2 S-Adenosyl-L-homocysteine + Precorrin 2, EC 2.1.1.107
   C01051_Uroporphyrinogen III + 2 C00019_S-Adenosyl-L-methionine <-> C02463_Precorrin 2 + 2 C00021_S-Adenosyl-L-homocysteine  (cytoplasmic)
   Genes: CJI97_002076

12. Precorrin 2 + NAD+ <=> Sirohydrochlorin + NADH + H+, EC 1.3.1.76
   C00003_NAD+ + C02463_Precorrin 2 <-> C05778_Sirohydrochlorin + C00004_NADH + C00080_H+  (cytoplasmic)
   Genes: CJI97_002076 or CJI97_004689

13. Siroheme + 2 H+ <=> Fe2+ + Sirohydrochlorin, EC 4.99.1.4
   C00748_Siroheme + 2 C00080_H+ <-> C05778_Sirohydrochlorin + C14818_Fe2+  (cytoplasmic)
   Genes: CJI97_002076 or CJI97_004689

14. Protoporphyrin + Fe2+ <=> Heme + 2 H+, EC 4.99.1.1
   C02191_Protoporphyrin + C14818_Fe2+ <-> 2 C00080_H+ + C00032_Heme  (mitochondria)
   Genes: CJI97_001463

15. Oxygen + 4 Fe2+ + 4 H+ <=> 4 Fe3+ + 2 H2O, EC 1.16.3.1
   C00007_Oxygen + 4 C00080_H+ + 4 C14818_Fe2+ <-> 4 C14819_Fe3+ + 2 C00001  (mitochondria)
   Genes: CJI97_004253

Genes: CJI97_001101, CJI97_000356, CJI97_001450, CJI97_004745, CJI97_000326, CJI97_001445, CJI97_002548, CJI97_003812, CJI97_004435, CJI97_002076, CJI97_001463, CJI97_004689, CJI97_004253